Nucleotides and nucleic acids in Streptococcus equinus AG46
Subsystem of EMBL GEMs Streptococcus equinus AG46, a genome-scale metabolic model of Streptococcus equinus AG46. It holds 7 reactions and 3 genes.
The model file names no subsystems; reactions are grouped by the subsystem or pathway that their identifiers have in BiGG, VMH, KEGG or MetaCyc, so a group may be only a fragment of its pathway.

1. Deoxycytidine kinase (ADADir), EC 2.7.1.145, 2.7.1.213, 2.7.1.74
   ATP + Deoxycytidine -> ADP + DCMP + H+  (cytosol)
   Genes: WP_045798171.1

2. NAD kinase  GTP (NADK1), EC 2.7.1.23
   GTP + Nicotinamide adenine dinucleotide -> GDP + H+ + Nicotinamide adenine dinucleotide phosphate  (cytosol)
   Genes: WP_033152509.1

3. NAD kinase  dATP (NADK2), EC 2.7.1.23
   DATP + Nicotinamide adenine dinucleotide -> DADP + H+ + Nicotinamide adenine dinucleotide phosphate  (cytosol)
   Genes: WP_033152509.1

4. NAD kinase  dGTP (NADK3), EC 2.7.1.23
   DGTP + Nicotinamide adenine dinucleotide -> DGDP + H+ + Nicotinamide adenine dinucleotide phosphate  (cytosol)
   Genes: WP_033152509.1

5. NAD kinase  dCTP (NADK4), EC 2.7.1.23
   DCTP + Nicotinamide adenine dinucleotide -> DCDP + H+ + Nicotinamide adenine dinucleotide phosphate  (cytosol)
   Genes: WP_033152509.1

6. NAD kinase  dTTP (NADK5), EC 2.7.1.23
   DTTP + Nicotinamide adenine dinucleotide -> DTDP + H+ + Nicotinamide adenine dinucleotide phosphate  (cytosol)
   Genes: WP_033152509.1

7. Phosphoribosylaminoimidazole synthetase (PRAIS_1), EC 6.3.3.1
   ATP + 2-(Formamido)-N1-(5-phospho-D-ribosyl)acetamidine -> ADP + 5-amino-1-(5-phospho-D-ribosyl)imidazole + H+ + Phosphate  (cytosol)
   Genes: WP_021141390.1

Genes: WP_045798171.1, WP_033152509.1, WP_021141390.1